AGORA 1.03 Burkholderiales bacterium 1_1_47: Folate metabolism
Organism: Burkholderiales bacterium 1_1_47
17 reactions and 9 genes.

- 2-Amino-4-hydroxy-6-hydroxymethyl-7,8-dihydropteridine + 4-Aminobenzoate -> Dihydropteroate + H2O in the cytosol. dihydropteroate synthase, encoded by 469610.4.peg.998.
- ATP + Dihydropteroate + L-glutamate(1-) -> ADP + 7,8-Dihydrofolate + H+ + phosphate in the cytosol. dihydrofolate synthase (EC 6.3.2.12, 6.3.2.17), encoded by 469610.4.peg.628.
- 7,8-Dihydrofolate + NADP+ <-> Folate + NADPH in the cytosol. dihydrofolate reductase, encoded by 469610.4.peg.924.
- 7,8-Dihydrofolate + H+ + NADPH <-> NADP+ + 5,6,7,8-Tetrahydrofolate in the cytosol. Dihydrofolate Reductase (EC 1.5.1.3), encoded by 469610.4.peg.924.
- ATP + L-glutamate(1-) + 5,6,7,8-Tetrahydrofolate -> ADP + H+ + phosphate + Tetrahydrofolyl-[Glu](2) in the cytosol. TetrahydrofolateL-glutamate gamma-ligase (ADP-forming) (EC 6.3.2.17), encoded by 469610.4.peg.628.
- ATP + Formate + 5,6,7,8-Tetrahydrofolate -> 10-Formyltetrahydrofolate + ADP + phosphate in the cytosol. Formate-Tetrahydrofolate Ligase, encoded by 469610.4.peg.661.
- 10-Formyltetrahydrofolate + ATP + 4 L-glutamate(1-) -> 10-formyltetrahydrofolate-[Glu](5) + ADP + 3 H2O + H+ + phosphate in the cytosol. Folylpolyglutamate Synthetase (10Fthf), encoded by 469610.4.peg.628.
- H2O + 5,10-Methenyltetrahydrofolate <-> 10-Formyltetrahydrofolate + H+ in the cytosol. Methenyltetrahydrofolate Cyclohydrolase (EC 1.5.1.15, 3.5.4.9), encoded by 469610.4.peg.2025 or 469610.4.peg.661.
- 5-Formiminotetrahydrofolate + L-glutamate(1-) <-> N-Formimidoyl-L-glutamate + H+ + 5,6,7,8-Tetrahydrofolate in the cytosol. Glutamate formiminotransferase (EC 2.1.2.5) @ Glutamate formyltransferase, encoded by 469610.4.peg.4.
- 5-Formiminotetrahydrofolate + 2 H+ <-> 5,10-Methenyltetrahydrofolate + Ammonium in the cytosol. Formiminotetrahydrofolate Cyclodeaminase (Ec 4.3.1.4), encoded by 469610.4.peg.5.
- 5,10-Methylenetetrahydrofolate + NADP+ <-> 5,10-Methenyltetrahydrofolate + NADPH in the cytosol. Methylenetetrahydrofolate Dehydrogenase (NADP) (EC 1.5.1.5), encoded by 469610.4.peg.2025.
- 2-Amino-4-hydroxy-6-hydroxymethyl-7,8-dihydropteridine + ATP -> 2-Amino-4-hydroxy-6-hydroxymethyl-7,8-dihydropteridine diphosphate + AMP + H+ in the cytosol. 2-amino-4-hydroxy-6-hydroxymethyldihydropteridine diphosphokinase, encoded by 469610.4.peg.1232.
- 2-Amino-4-hydroxy-6-hydroxymethyl-7,8-dihydropteridine diphosphate + 4-Aminobenzoate -> Dihydropteroate + Diphosphate in the cytosol. dihydropteroate synthase (EC 2.5.1.15), encoded by 469610.4.peg.998.
- GTP + H2O -> Formamidopyrimidine nucleoside triphosphate in the cytosol. GTP 7, 8-8, 9-Dihydrolase (EC 3.5.4.16), encoded by 469610.4.peg.809.
- Formamidopyrimidine nucleoside triphosphate + H2O -> 2,5-Diaminopyrimidine nucleoside triphosphate + Formate + H+ in the cytosol. Formamidopyrimidine Nucleoside Triphosphate 7, 8-8, 9-Dihydrolase (EC 3.5.4.16), encoded by 469610.4.peg.809.
- 2,5-Diaminopyrimidine nucleoside triphosphate -> 2,5-Diamino-6-(5-triphosphoryl-3,4-trihydroxy-2-oxopentyl)- amino-4-oxopyrimidine in the cytosol. GTP 7, 8-8, 9-Dihydrolase (EC 3.5.4.16), encoded by 469610.4.peg.809.
- 7,8-dihydroneopterin 3-triphosphate(4-) + H2O -> 2,5-Diamino-6-(5-triphosphoryl-3,4-trihydroxy-2-oxopentyl)- amino-4-oxopyrimidine in the cytosol. 2-Amino-4-Hydroxy-6- (Erythro-1, 2, 3-Trihydroxypropyl) Dihydropteridine Triphosphate 7, 8-8, 9-Dihydrolase (EC 3.5.4.16), encoded by 469610.4.peg.809.